Glycolysis / Gluconeogenesis in Bifidobacterium longum subsp. longum F8
Subsystem of Path2Models BMID000000142705, a genome-scale metabolic model of Bifidobacterium longum subsp. longum F8. It holds 27 reactions and 20 genes.
The model assigns no subsystems; reactions are grouped by the KEGG pathway of their KEGG reaction, so a group may be only a fragment of its pathway. Arrows are two-way because the pipeline did not curate directions.

1. D-fructose-1,6-bisphosphate D-glyceraldehyde-3-phosphate-lyase (glycerone-phosphate-forming), EC 4.1.2.13
   D-fructofuranose 1,6-bisphosphate(4-) <=> D-glyceraldehyde 3-phosphate + glycerone phosphate  (intracellular)
   Genes: BIL_18580

2. D-glyceraldehyde-3-phosphate:NAD+ oxidoreductase (phosphorylating), EC 1.2.1.12, 1.2.1.13, 1.2.1.59
   H(+) + NADH(2-) + 3-phosphonato-D-glyceroyl phosphate(4-) <=> D-glyceraldehyde 3-phosphate + NAD(+) + phosphate  (intracellular)
   Genes: BIL_07290

3. D-glyceraldehyde-3-phosphate aldose-ketose-isomerase, EC 5.3.1.1
   glycerone phosphate <=> D-glyceraldehyde 3-phosphate  (intracellular)
   Genes: BIL_09280

4. D-glyceraldehyde-3-phosphate:NADP+ oxidoreductase (phosphorylating), EC 1.2.1.13, 1.2.1.59
   H(+) + 3-phosphonato-D-glyceroyl phosphate(4-) + NADPH <=> NADP(+) + D-glyceraldehyde 3-phosphate + phosphate  (intracellular)
   Genes: BIL_07290

5. (S)-Lactate:NAD+ oxidoreductase, EC 1.1.1.27
   H(+) + NADH(2-) + pyruvate <=> (S)-lactate + NAD(+)  (intracellular)
   Genes: BIL_06700 or BIL_09300

6. enzyme N6-(dihydrolipoyl)lysine:NAD+ oxidoreductase, EC 1.8.1.4
   H(+) + NADH(2-) + Enzyme N6-(lipoyl)lysine <=> dihydrolipoylprotein + NAD(+)  (intracellular)
   Genes: BIL_13020

7. acetyl-CoA:enzyme N6-(dihydrolipoyl)lysine S-acetyltransferase, EC 2.3.1.12
   dihydrolipoylprotein + acetyl-CoA(4-) <=> CoA + [Dihydrolipoyllysine-residue acetyltransferase] S-acetyldihydrolipoyllysine  (intracellular)
   Genes: BIL_13020

8. R03270, EC 1.2.4.1
   H(+) + [Dihydrolipoyllysine-residue acetyltransferase] S-acetyldihydrolipoyllysine + Thiamine diphosphate <=> 2-Hydroxyethyl-ThPP + Enzyme N6-(lipoyl)lysine  (intracellular)
   Genes: BIL_13020

9. pyruvate:thiamin diphosphate acetaldehydetransferase (decarboxylating), EC 1.2.4.1, 2.2.1.6, 4.1.1.1
   H(+) + H(+) + pyruvate + Thiamine diphosphate <=> CO(2) + 2-Hydroxyethyl-ThPP  (intracellular)
   Genes: BIL_15560 or BIL_13020

10. pyruvate:ferredoxin 2-oxidoreductase (CoA-acetylating), EC 1.2.7.-, 1.2.7.1
   H(+) + CO(2) + reduced ferredoxin + acetyl-CoA(4-) <=> CoA + oxidized ferredoxin + pyruvate  (intracellular)
   Genes: BIL_11800 or BIL_13020

11. ATP:pyruvate 2-O-phosphotransferase, EC 2.7.1.40
   pyruvate + ATP <=> H(+) + ADP + phosphoenolpyruvate  (intracellular)
   Genes: BIL_12170

12. ATP:oxaloacetate carboxy-lyase (transphosphorylating;phosphoenolpyruvate-forming), EC 4.1.1.49
   CO(2) + ADP + phosphoenolpyruvate <=> ATP + oxaloacetate  (intracellular)
   Genes: BIL_19140

13. GTP:oxaloacetate carboxy-lyase (adding GTP;phosphoenolpyruvate-forming), EC 4.1.1.32
   H(+) + oxaloacetate + GTP <=> CO(2) + GDP(2-) + phosphoenolpyruvate  (intracellular)
   Genes: BIL_19140

14. ITP:oxaloacetate carboxy-lyase (adding ITP; phosphoenolpyruvate-forming), EC 4.1.1.32, 4.1.1.49
   H(+) + CO(2) + phosphoenolpyruvate + IDP <=> ITP(3-) + oxaloacetate  (intracellular)
   Genes: BIL_19140

15. alpha-D-Glucose 6-phosphate ketol-isomerase, EC 5.3.1.9
   beta-D-fructofuranose 6-phosphate(2-) <=> alpha-D-glucose 6-phosphate(2-)  (intracellular)
   Genes: BIL_15370

16. alpha-D-Glucose 1-phosphate 1,6-phosphomutase, EC 5.4.2.10, 5.4.2.2, 5.4.2.5, 5.4.2.6, 5.4.2.8
   alpha-D-glucose 6-phosphate(2-) <=> alpha-D-glucose 1-phosphate(2-)  (intracellular)
   Genes: BIL_03870

17. alpha-D-Glucose 6-phosphate ketol-isomerase, EC 5.1.3.15, 5.3.1.9
   alpha-D-glucose 6-phosphate(2-) <=> beta-D-glucose 6-phosphate(2-)  (intracellular)
   Genes: BIL_15370

18. D-glucose-6-phosphate aldose-ketose-isomerase, EC 5.3.1.9
   beta-D-fructofuranose 6-phosphate(2-) <=> beta-D-glucose 6-phosphate(2-)  (intracellular)
   Genes: BIL_15370

19. ATP:beta-D-glucose 6-phosphotransferase, EC 2.7.1.1, 2.7.1.2
   H(+) + beta-D-glucose 6-phosphate(2-) + ADP <=> beta-D-glucose + ATP  (intracellular)
   Genes: BIL_02990 or BIL_01170

20. Polyphosphate:D-glucose 6-phosphotransferase, EC 2.7.1.63
   beta-D-glucose + an oligophosphate <=> an oligophosphate + beta-D-glucose 6-phosphate(2-)  (intracellular)
   Genes: BIL_01170 or BIL_02990

21. Polyphosphate:D-glucose 6-phosphotransferase, EC 2.7.1.63
   an oligophosphate + alpha-D-glucose <=> an oligophosphate + alpha-D-glucose 6-phosphate(2-)  (intracellular)
   Genes: BIL_01170 or BIL_02990

22. ATP:alpha-D-glucose 6-phosphotransferase, EC 2.7.1.1, 2.7.1.2
   H(+) + alpha-D-glucose 6-phosphate(2-) + ADP <=> ATP + alpha-D-glucose  (intracellular)
   Genes: BIL_02990 or BIL_01170

23. alpha-D-Glucose 6-phosphate phosphohydrolase, EC 3.1.3.9
   H2O + alpha-D-glucose 6-phosphate(2-) <=> phosphate + alpha-D-glucose  (intracellular)
   Genes: BIL_01170 or BIL_02990

24. ADP:D-glucose 6-phosphotransferase, EC 2.7.1.147
   H(+) + AMP + alpha-D-glucose 6-phosphate(2-) <=> ADP + alpha-D-glucose  (intracellular)
   Genes: BIL_01170 or BIL_02990

25. ADP:D-glucose 6-phosphotransferase, EC 2.7.1.147
   H(+) + AMP + beta-D-glucose 6-phosphate(2-) <=> beta-D-glucose + ADP  (intracellular)
   Genes: BIL_01170 or BIL_02990

26. ATP:3-phospho-D-glycerate 1-phosphotransferase, EC 2.7.2.3
   3-phosphonato-D-glyceroyl phosphate(4-) + ADP <=> 3-phospho-D-glycerate + ATP  (intracellular)
   Genes: BIL_09270

27. 2-Phospho-D-glycerate 2,3-phosphomutase, EC 5.4.2.1, 5.4.2.4
   3-phospho-D-glycerate <=> 2-phospho-D-glycerate  (intracellular)
   Genes: BIL_03630 or BIL_06490 or BIL_08200 or BIL_11030 or BIL_11970